Glutathione metabolism in Gemmiger formicilis (metagenomic species pangenome msp_0374)
Subsystem of Gut microbiome atlas model msp_0374, a genome-scale metabolic model of Gemmiger formicilis (metagenomic species pangenome msp_0374). It holds 5 reactions.
The model file names no subsystems; reactions are grouped by the subsystem or pathway that their identifiers have in BiGG, VMH, KEGG or MetaCyc, so a group may be only a fragment of its pathway.

- H2O2 + 2 GSH => 2 H2O + Oxidized glutathione in the cytosol. Glutathione:hydrogen-peroxide oxidoreductase (EC 1.11.1.9), no gene assigned.
- H2O + GSH <=> L-Glutamate + Cys-Gly in the cytosol. glutathione hydralase (periplasmic) (EC 2.3.2.2, 3.4.11.4), no gene assigned.
- ATP + L-Glutamate + L-Cysteine => ADP + Phosphate + H+ + gamma-Glutamylcysteine in the cytosol. L-Glutamate:L-cysteine gamma-ligase (ADP-forming) (EC 6.3.2.2), no gene assigned.
- H2O + Cys-Gly <=> Glycine + L-Cysteine in the cytosol. membrane alanyl aminopeptidase (EC 3.4.11.2, 3.4.11.1, 3.4.11.23, 3.4.13.3), no gene assigned.
- S-Adenosylmethioninamine + Cadaverine => H+ + 5-Methylthioadenosine + Aminopropylcadaverine in the cytosol. S-adenosylmethioninamine:cadaverine 3-aminopropyltransferase (EC 2.5.1.16), no gene assigned.